bin_45 (msysbio/microbetag): Iron uptake and metabolism
Organism: an organism or community that the file does not name
4 reactions and 1 gene.
The model file names no subsystems; reactions are grouped by the subsystem or pathway that their identifiers have in BiGG, VMH, KEGG or MetaCyc, so a group may be only a fragment of its pathway.

- Ferrypyoverdine P putida KT2440 specific [extracellular space] + H+ [periplasm] => Ferrypyoverdine P putida KT2440 specific [periplasm] + H+ [cytosol]. Ferrypioverdine  Pputida specific  Ton dependent transport, no gene assigned.
- 2 Ferrypyoverdine P putida KT2440 specific + Reduced pyrroloquinoline-quinone <=> 2 Fe2+ + 2 H+ + Pyrroloquinoline-quinone + 2 Pyoverdine P putida specific in the periplasm. Ferrypyoverdine  dissociation reduction  Pputida specific, no gene assigned.
- ATP [cytosol] + H2O [cytosol] + Pyoverdine P putida specific [periplasm] => ADP [cytosol] + H+ [cytosol] + Phosphate [cytosol] + Pyoverdine P putida specific [extracellular space]. Pyoverdine export system, encoded by SCN18_26_2_15_R3_B_scaffold_6_839235_840158__.
- Iron (Fe3+) + Pyoverdine P putida specific <=> Ferrypyoverdine P putida KT2440 specific in the extracellular space. Ferripyoverdine complex formation  P putida KT2440 specific, spontaneous (no gene).